bin25.mdl (vicru93/Community-scale-metabolic-modelling-in-AD): Transport, Mitochondrial
Organism: an organism or community that the file does not name
3 reactions.
The model file names no subsystems; reactions are grouped by the subsystem or pathway that their identifiers have in BiGG, VMH, KEGG or MetaCyc, so a group may be only a fragment of its pathway.

reaction | equation | compartment | EC | gene rule | PMID
rxn05467_c0: CO2 transporter via diffusion | CO2 [extracellular space] <-> CO2 [cytosol] | several | - | - | -
rxn08032_c0: acetaldehyde transport via diffusion (extracellular to periplasm) | Acetaldehyde [cytosol] <-> Acetaldehyde [extracellular space] | several | - | - | -
rxn05663_c0: L-tryptophan transport in via proton symport | L-Tryptophan [extracellular space] + H+ [extracellular space] -> L-Tryptophan [cytosol] + H+ [cytosol] | several | 2.A.3.1.- | - | -